Lactobacillus aviarius strain UMNLAv10 (Tjmoutinho/Lactobacillus), a genome-scale metabolic model of Ligilactobacillus aviarius: subsystems with one or two reactions
The model file names no subsystems; reactions are grouped by the subsystem or pathway that their identifiers have in BiGG, VMH, KEGG or MetaCyc, so a group may be only a fragment of its pathway.

Methane metabolism
- ATP + D-fructose-6-phosphate <=> ADP + H+ + D-fructose-1,6-bisphosphate in the cytosol. ATP:D-fructose-6-phosphate 1-phosphotransferase (EC 2.7.1.11), encoded by 1606__SBML_DOT:SBML_DOT__peg_._1305 or (1606__SBML_DOT:SBML_DOT__peg_._1443 or 1606__SBML_DOT:SBML_DOT__peg_._908).
- D-fructose-1,6-bisphosphate <=> Glycerone-phosphate + Glyceraldehyde3-phosphate in the cytosol. D-fructose-1,6-bisphosphate D-glyceraldehyde-3-phosphate-lyase (glycerone-phosphate-forming) (EC 4.1.2.13), encoded by 1606__SBML_DOT:SBML_DOT__peg_._289.

(aminomethyl)phosphonate degradation
- H2O + PPi => 2 Phosphate + H+ in the cytosol. diphosphate phosphohydrolase (EC 3.6.1.1), encoded by 1606__SBML_DOT:SBML_DOT__peg_._642.

Vitamin B6 metabolism
- H2O + NAD + D-Erythrose4-phosphate => NADH + 2 H+ + 4-Phosphoerythronate in the cytosol. D-erythrose 4-phosphate:NAD+ oxidoreductase (EC 1.2.1.72), encoded by 1606__SBML_DOT:SBML_DOT__peg_._139 or 1606__SBML_DOT:SBML_DOT__peg_._1523 or 1606__SBML_DOT:SBML_DOT__peg_._34 or 1606__SBML_DOT:SBML_DOT__peg_._623 or 1606__SBML_DOT:SBML_DOT__peg_._914.
- L-Glutamine + Glyceraldehyde3-phosphate + D-Ribulose5-phosphate => 3 H2O + Phosphate + Pyridoxal phosphate + L-Glutamate + H+ in the cytosol. Pyridoxal 5-phosphate synthase, no gene assigned.

beta-Alanine metabolism
- H2O + N-Acetyl-beta-alanine <=> Acetate + beta-Alanine in the cytosol. N-Acetyl-beta-alanine amidohydrolase (EC 3.5.1.21), encoded by 1606__SBML_DOT:SBML_DOT__peg_._207.
- L-Aspartate + H+ => CO2 + beta-Alanine in the cytosol. L-aspartate 1-carboxy-lyase (beta-alanine-forming) (EC 4.1.1.11, 4.1.1.15), encoded by 1606__SBML_DOT:SBML_DOT__peg_._850.

Phosphonate and phosphinate metabolism
- CTP + Ciliatine <=> PPi + H+ + CMPciliatine in the cytosol. CTP:ethanolamine-phosphate cytidylyltransferase (EC 2.7.7.14), encoded by 1606__SBML_DOT:SBML_DOT__peg_._1412.

Taurine and hypotaurine metabolism
- ATP + Acetate <=> ADP + Acetylphosphate in the cytosol. ATP:acetate phosphotransferase (EC 2.7.2.1, 2.7.2.15), encoded by 1606__SBML_DOT:SBML_DOT__peg_._1178 or 1606__SBML_DOT:SBML_DOT__peg_._1213 or 1606__SBML_DOT:SBML_DOT__peg_._746.
- Phosphate + Acetyl-CoA <=> CoA + Acetylphosphate in the cytosol. acetyl-CoA:phosphate acetyltransferase (EC 2.3.1.8), encoded by 1606__SBML_DOT:SBML_DOT__peg_._150.

Inositol phosphate metabolism
- H2O + Inositol 1-phosphate => Phosphate + L-Inositol in the cytosol. 1D-myo-Inositol 1-phosphate phosphohydrolase (EC 3.1.3.25), encoded by 1606__SBML_DOT:SBML_DOT__peg_._991.
- H2O + Inositol 4-phosphate => Phosphate + L-Inositol in the cytosol. 1D-myo-Inositol 4-phosphate phosphohydrolase (EC 3.1.3.25), encoded by 1606__SBML_DOT:SBML_DOT__peg_._991.

pyruvate fermentation to opines
- H2O + NAD + beta-Alanopine <=> NADH + Pyruvate + H+ + beta-Alanine in the cytosol. N-(D-1-carboxyethyl)-beta-alanine:NAD+ oxidoreductase (beta-alanine-forming) (EC 1.5.1.26), encoded by 1606__SBML_DOT:SBML_DOT__peg_._1047.

L-proline biosynthesis II (from arginine)
- H2O + 2 H+ + Citrulline <=> CO2 + NH3 + Ornithine in the cytosol. L-Citrulline N5-carbamoyldihydrolase (EC 3.5.1.20), encoded by 1606__SBML_DOT:SBML_DOT__peg_._1074.

poly(ribitol phosphate) wall teichoic acid biosynthesis I (B. subtilis)
- UDP-N-acetyl-D-mannosamine + Undecaprenyl diphospho N-acetyl-glucosamine <=> UDP + N-Acetyl-beta-D-mannosaminyl-1,4-N-acetyl-D- glucosaminyldiphosphoundecaprenol in the cytosol. UDP-N-acetyl-D-mannosamine:N-acetyl-beta-D-glucosaminyldiphosphoundecaprenol beta-1,4-N-acetylmannosaminyltransferase (EC 2.4.1.187), encoded by 1606__SBML_DOT:SBML_DOT__peg_._1081.

Sphingolipid metabolism
- H2O + Sphingomyelin <=> H+ + Ceramide + Phosphocholine in the cytosol. Sphingomyelin cholinephosphohydrolase (EC 3.1.4.12), encoded by 1606__SBML_DOT:SBML_DOT__peg_._387.

fructan biosynthesis
- 2 Sucrose <=> D-Glucose + 1F-beta-D-Fructosylsucrose in the cytosol. sucrose:sucrose 1'-beta-D-fructosyltransferase (EC 2.4.1.99), encoded by 1606__SBML_DOT:SBML_DOT__peg_._1082.

glycerol degradation I
- Glycerol [cytosol] <=> Glycerol [extracellular]. glycerol transport in/out via diffusion reversible, encoded by 1606__SBML_DOT:SBML_DOT__peg_._714.

citrate lyase activation
- ATP + Dephospho-CoA <=> Adenine + 2'-(5''-triphosphoribosyl)-3'-dephospho-CoA in the cytosol. ATP:3'-dephospho-CoA 5-triphosphoribosyltransferase (EC 2.4.2.52, 2.7.8.25), encoded by 1606__SBML_DOT:SBML_DOT__peg_._175.

Lysine degradation
- L-3-Aminobutyryl-CoA <=> NH3 + H+ + Crotonyl-CoA in the cytosol. L-3-Aminobutyryl-CoA ammonia-lyase (EC 4.3.1.14), encoded by 1606__SBML_DOT:SBML_DOT__peg_._1228.
- 2-Oxo-6-aminocaproate => H2O + H+ + delta1-Piperideine-2-carboxylate in the cytosol. 6-Amino-2-oxohexanoate cyclation, no gene assigned.

Clavulanic acid biosynthesis
- L-Arginine + Glyceraldehyde3-phosphate <=> Phosphate + H+ + L-N2-(2-Carboxyethyl)arginine in the cytosol. rxn03762 (EC 2.5.1.66), encoded by 1606__SBML_DOT:SBML_DOT__peg_._185 or 1606__SBML_DOT:SBML_DOT__peg_._266.

Riboflavin metabolism
- ATP + Riboflavin <=> ADP + FMN + H+ in the cytosol. ATP:riboflavin 5'-phosphotransferase (EC 2.7.1.26), encoded by 1606__SBML_DOT:SBML_DOT__peg_._1316 and 1606__SBML_DOT:SBML_DOT__peg_._1316.
- ATP + FMN => PPi + FAD in the cytosol. ATP:FMN adenylyltransferase (EC 2.7.7.2), encoded by 1606__SBML_DOT:SBML_DOT__peg_._1316 and 1606__SBML_DOT:SBML_DOT__peg_._1316.

Carbon fixation in photosynthetic organisms
- Sedoheptulose 1,7-bisphosphate <=> Glycerone-phosphate + D-Erythrose4-phosphate in the cytosol. Sedoheptulose 1,7-bisphosphate D-glyceraldehyde-3-phosphate-lyase (EC 4.1.2.-, 4.1.2.13), encoded by 1606__SBML_DOT:SBML_DOT__peg_._289.
- Phosphate + D-fructose-6-phosphate => H2O + Acetylphosphate + D-Erythrose4-phosphate in the cytosol. D-fructose-6-phosphate D-erythrose-4-phosphate-lyase (adding phosphate; acetyl-phosphate-forming) (EC 4.1.2.22), encoded by 1606__SBML_DOT:SBML_DOT__peg_._679.

Synthesis and degradation of ketone bodies
- H2O + Acetyl-CoA + Acetoacetyl-CoA => CoA + H+ + HMG-CoA in the cytosol. acetyl-CoA:acetoacetyl-CoA C-acetyltransferase (thioester-hydrolysing, carboxymethyl-forming) (EC 2.3.3.10, 4.1.3.5), encoded by 1606__SBML_DOT:SBML_DOT__peg_._966.

Ether lipid metabolism
- CMP + 2 H+ + Plasmenylethanolamine <=> CDPethanolamine + 1-Alkenyl-2-acylglycerol in the cytosol. rxn07261 (EC 2.7.8.1), encoded by 1606__SBML_DOT:SBML_DOT__peg_._1138.
- CDPethanolamine + 1-Alkyl-2-acylglycerol <=> CMP + 2 H+ + 1-Alkyl-2-acylglycerophosphoethanolamine in the cytosol. CDPethanolamine:1-alkyl-2-acylglycerol ethanolaminephosphotransferase (EC 2.7.8.1), encoded by 1606__SBML_DOT:SBML_DOT__peg_._1138.

Lipoic acid metabolism
- ATP + Lipoate <=> PPi + Lipoyl-AMP in the cytosol. ATP:lipoate adenylyltransferase (EC 2.7.7.63), encoded by 1606__SBML_DOT:SBML_DOT__peg_._1343.

succinoglycan biosynthesis
- UDP-galactose + Undecaprenylphosphate <=> UMP + alpha-D-Galactosyl-diphosphoundecaprenol in the cytosol. UDP galactose:undecaprenyl-phosphate galactose phosphotransferase (EC 2.7.8.6), encoded by 1606__SBML_DOT:SBML_DOT__peg_._358 or 1606__SBML_DOT:SBML_DOT__peg_._377.

superpathway of chorismate metabolism
- H2O + GTP => Formate + H+ + 7,8-Dihydroneopterin 3'-triphosphate in the cytosol. GTP 7,8-8,9-dihydrolase (EC 3.5.4.16), encoded by 1606__SBML_DOT:SBML_DOT__peg_._170.
- 1-4-Dihydroxy-2-naphthoate + Farnesylfarnesylgeraniol => CO2 + PPi + 2-Demethylmenaquinol 8 in the cytosol. 1,4-dihydroxy-2-naphthoate octaprenyltransferase (EC 2.5.1.74), no gene assigned.

Flavone and flavonol biosynthesis
- S-Adenosyl-L-methionine + Apigenin <=> S-Adenosyl-homocysteine + H+ + Acacetin in the cytosol. S-Adenosyl-L-methionine:5,7,4'-trihydroxyflavone 4'-O-methyltransferase (EC 2.1.1.75), encoded by 1606__SBML_DOT:SBML_DOT__peg_._509.

Butanoate metabolism
- ACTN <=> (S)-Acetoin in the cytosol. (R)-Acetoin racemase (EC 5.1.2.4), encoded by 1606__SBML_DOT:SBML_DOT__peg_._680.

rubber biosynthesis
- Isopentenyldiphosphate + Farnesyldiphosphate => PPi + H+ + trans,trans,cis-Geranylgeranyl diphosphate in the cytosol. Farnesyl diphosphate:Isopentenyl diphosphate farnesyl cistransferase (EC 2.5.1.-), encoded by 1606__SBML_DOT:SBML_DOT__peg_._1340.

Nitrogen metabolism
- H2O + NADP + Nitrite <=> NADPH + H+ + Nitrate in the cytosol. nitrite:NADP+ oxidoreductase (EC 1.7.1.2, 1.7.1.3), encoded by 1606__SBML_DOT:SBML_DOT__peg_._825.

sophoraflavanone G biosynthesis
- DMAPP + Leachianone G <=> PPi + H+ + Sophoraflavanone G in the cytosol. dimethylallyl-diphosphate:leachianone-G 2''-dimethylallyltransferase (EC 2.5.1.71), encoded by 1606__SBML_DOT:SBML_DOT__peg_._1378.

Histidine metabolism
- L-Glutamate + Formamide => H2O + N-Formimino-L-glutamate in the cytosol. N-Formimino-L-glutamate formiminohydrolase (EC 3.5.3.8), encoded by 1606__SBML_DOT:SBML_DOT__peg_._656.
- L-Glutamate + 5-Formiminotetrahydrofolate <=> Tetrahydrofolate + N-Formimino-L-glutamate in the cytosol. 5-Formiminotetrahydrofolate:L-glutamate N-formiminotransferase (EC 2.1.2.5), encoded by 1606__SBML_DOT:SBML_DOT__peg_._1370.

heterolactic fermentation
- NAD + 6-Phospho-D-gluconate <=> NADH + CO2 + D-Ribulose5-phosphate in the cytosol. rxn11040 (EC 1.1.1.343, 1.1.1.44), encoded by 1606__SBML_DOT:SBML_DOT__peg_._971.

ATP biosynthesis
- ADP [cytosol] + Phosphate [cytosol] + 4 H+ [extracellular] <=> H2O [cytosol] + ATP [cytosol] + 3 H+ [cytosol]. F(1)-ATPase (EC 3.6.3.14, 7.1.2.2), encoded by 1606__SBML_DOT:SBML_DOT__peg_._179 and 1606__SBML_DOT:SBML_DOT__peg_._180 and 1606__SBML_DOT:SBML_DOT__peg_._181 and 1606__SBML_DOT:SBML_DOT__peg_._182 and 1606__SBML_DOT:SBML_DOT__peg_._183.

D-Alanine metabolism
- L-Alanine <=> D-Alanine in the cytosol. alanine racemase (EC 5.1.1.1), encoded by 1606__SBML_DOT:SBML_DOT__peg_._1013 or 1606__SBML_DOT:SBML_DOT__peg_._1282.
- ATP + 2 D-Alanine => ADP + Phosphate + H+ + Ala-Ala in the cytosol. D-AlanineD-Alanine ligase (ADP-forming) (EC 6.3.2.4), no gene assigned.

Citrate cycle (TCA cycle)
- L-Malate <=> H2O + Fumarate in the cytosol. (S)-malate hydro-lyase (fumarate-forming) (EC 4.2.1.2), encoded by 1606__SBML_DOT:SBML_DOT__peg_._1464.

Lipopolysaccharide biosynthesis
- CTP + KDO => PPi + H+ + CMP-KDO in the cytosol. CTP:3-deoxy-D-manno-octulosonate cytidylyltransferase (EC 2.7.7.38), encoded by 1606__SBML_DOT:SBML_DOT__peg_._1339.

superpathway of methylglyoxal degradation
- D-Lactate + Ubiquinone-8 => Pyruvate + Ubiquinol-8 in the cytosol. D-lactate dehydrogenase (EC 1.1.-.-, 1.1.2.4, 1.1.5.-), encoded by 1606__SBML_DOT:SBML_DOT__peg_._694 or 1606__SBML_DOT:SBML_DOT__peg_._943.

Carotenoid biosynthesis
- Violaxanthin <=> Neoxanthin in the cytosol. violaxanthin-neoxanthin isomerase (epoxide-opening) (EC 5.3.99.9), encoded by 1606__SBML_DOT:SBML_DOT__peg_._1090 or 1606__SBML_DOT:SBML_DOT__peg_._300 or 1606__SBML_DOT:SBML_DOT__peg_._832.
- 9'-cis-Neoxanthin <=> 9-cis-Violaxanthin in the cytosol. violaxanthin-neoxanthin isomerase (epoxide-opening) (EC 5.3.99.9), encoded by 1606__SBML_DOT:SBML_DOT__peg_._1090 or 1606__SBML_DOT:SBML_DOT__peg_._300 or 1606__SBML_DOT:SBML_DOT__peg_._832.

Cyanoamino acid metabolism
- (Z)-Phenylacetaldehyde oxime <=> H2O + Benzyl cyanide in the cytosol. (Z)-phenylacetaldehyde-oxime hydro-lyase (EC 4.99.1.7), encoded by 1606__SBML_DOT:SBML_DOT__peg_._1013.

Ascorbate and aldarate metabolism
- Phosphate + H+ + GDP-L-galactose <=> GDP + L-Galactose 1-phosphate in the cytosol. rxn07493 (EC 2.7.7.-, 2.7.7.69), encoded by 1606__SBML_DOT:SBML_DOT__peg_._1050.

Glycosphingolipid biosynthesis - ganglio series
- CMP-N-acetylneuraminate + GM3 <=> CMP + H+ + GD3 in the cytosol. CMP-N-acetylneuraminate:alpha-N-acetylneuraminyl-2,3-beta-D-galactoside alpha-2,8-N-acetylneuraminyltransferase (EC 2.4.99.8), encoded by 1606__SBML_DOT:SBML_DOT__peg_._952.

Benzoate degradation
- H+ + 4-Carboxymuconolactone => CO2 + 3-oxoadipate-enol-lactone in the cytosol. 4-Carboxymuconolactone carboxy-lyase (EC 4.1.1.44), encoded by 1606__SBML_DOT:SBML_DOT__peg_._708.
- H2O + NAD + CO2 + Quinol => NADH + O2 + 2 H+ + 4-Hydroxybenzoate in the cytosol. 4-hydroxybenzoate,NADH:oxygen oxidoreductase (1-hydroxylating, decarboxylating) (EC 1.14.13.64), no gene assigned.

Drug metabolism - other enzymes
- PRPP + 5-FU <=> PPi + 5-Fluorouridine monophosphate in the cytosol. 5-fluorouridine monophosphate:diphosphate phospho-alpha-D-ribosyl-transferase (EC 2.4.2.10), encoded by 1606__SBML_DOT:SBML_DOT__peg_._659.
- H2O + H+ + 5'-Deoxy-5-fluorocytidine <=> NH3 + Doxifluridine in the cytosol. 5'-deoxy-5-fluorocytidine aminohydrolase (EC 3.5.4.5), encoded by 1606__SBML_DOT:SBML_DOT__peg_._955.

Glycerolipid metabolism
- ATP + Glycerone <=> ADP + H+ + Glycerone-phosphate in the cytosol. ATP:glycerone phosphotransferase (EC 2.7.1.29), encoded by 1606__SBML_DOT:SBML_DOT__peg_._365.

C5-Branched dibasic acid metabolism
- CO2 + 2-Oxobutyrate <=> H+ + Methyloxaloacetate in the cytosol. methyloxaloacetate carboxy-lyase (2-oxobutanoate-forming) (EC 4.1.1.3), encoded by 1606__SBML_DOT:SBML_DOT__peg_._882.

sedoheptulose bisphosphate bypass
- ATP + Sedoheptulose7-phosphate <=> ADP + H+ + Sedoheptulose 1,7-bisphosphate in the cytosol. ATP:Sedoheptulose 7-phosphate 1-phosphotransferase (EC 2.7.1.11), encoded by 1606__SBML_DOT:SBML_DOT__peg_._1305 or (1606__SBML_DOT:SBML_DOT__peg_._1443 or 1606__SBML_DOT:SBML_DOT__peg_._908).

pyruvate fermentation to ethanol II
- Pyruvate + H+ <=> CO2 + Acetaldehyde in the cytosol. pyruvate carboxy-lyase (acetaldehyde-forming) (EC 4.1.1.1), encoded by 1606__SBML_DOT:SBML_DOT__peg_._728 or 1606__SBML_DOT:SBML_DOT__peg_._728.

pentose phosphate pathway (oxidative branch) I
- NADP + D-glucose-6-phosphate <=> NADPH + H+ + 6-phospho-D-glucono-1-5-lactone in the cytosol. D-glucose-6-phosphate:NADP+ 1-oxidoreductase (EC 1.1.1.363, 1.1.1.49), encoded by 1606__SBML_DOT:SBML_DOT__peg_._316.

L-carnitine degradation I
- Carnitine [extracellular] + gamma-butyrobetaine [cytosol] <=> Carnitine [cytosol] + gamma-butyrobetaine [extracellular]. Carnitine/butyrobetaine antiporter, encoded by 1606__SBML_DOT:SBML_DOT__peg_._367.

superpathway of pentose and pentitol degradation
- D-Arabinonate <=> H2O + 2-Dehydro-3-deoxy-D-xylonate in the cytosol. D-Arabinonate hydro-lyase (EC 4.2.1.5), encoded by 1606__SBML_DOT:SBML_DOT__peg_._467.

Valine, leucine and isoleucine degradation
- 2-Oxoglutarate + L-Isoleucine => L-Glutamate + 3MOP in the cytosol. L-Isoleucine:2-oxoglutarate aminotransferase (EC 2.6.1.42), no gene assigned.
- 2-Oxoglutarate + L-Leucine => L-Glutamate + 4MOP in the cytosol. L-Leucine:2-oxoglutarate aminotransferase (EC 2.6.1.42, 2.6.1.6, 2.6.1.67), no gene assigned.

L-leucine degradation I
- NAD + CoA + 4MOP => NADH + CO2 + Isovaleryl-CoA in the cytosol. 4-methyl-2-oxopentanoate:NAD+ oxidoreductase (CoA-mehtylpropanoylating) (EC 1.2.1.25), no gene assigned.

superpathway of ergosterol biosynthesis I
- NADP + 2 PPi + H+ + Supraene => NADPH + 2 Farnesyldiphosphate in the cytosol. Squalene synthase (EC 2.5.1.21), no gene assigned.

enterobacterial common antigen biosynthesis
- UDP-N-acetylglucosamine + Undecaprenylphosphate => UMP + Undecaprenyl diphospho N-acetyl-glucosamine in the cytosol. UDP-N-acetyl-D-glucosamine:undecaprenyl-phosphate N-acetyl-D-glucosamine phosphotransferase (EC 2.7.8.33), no gene assigned.

L-isoleucine degradation I
- NAD + CoA + 3MOP => NADH + CO2 + 2-Methylbutyryl-CoA in the cytosol. (S)-3-methyl-2-oxopentanoate:NAD+ 2-oxidoreductase (CoA-methylbutanoylating) (EC 1.2.1.-, 1.2.1.25), no gene assigned.

Fatty Acid Degradation
- 2 Acetyl-CoA => CoA + Acetoacetyl-CoA in the cytosol. Acetyl-CoA:acetyl-CoA C-acetyltransferase (EC 2.3.1.9), no gene assigned.